# Phosphatidylethanolamine Biosynthesis PE(18:4(6Z,9Z,12Z,15Z)/18:3(6Z,9Z,12Z)) (SMP0150599, PW152268)

Organism: Bos taurus
Category: Metabolite Pathway / Metabolic
Propagated by homology from SMP0015383

## Description
Phosphatidylethanolamines (PE) are a class of phospholipids that incorporate a phosphoric acid headgroup into a diacylglycerol backbone. They are the second most abundant phospholipid in eukaryotic cell membranes, and contrary to phosphatidylcholine, it is concentrated with phosphatidylserine in the cell membrane's inner leaflet. In Homo sapiens, there exist two phosphatidylethanolamine biosynthesis pathways. In the visualization, all enzymes that are dark green in colour are membrane-localized. The first pathway synthesizes phosphatidylethanolamine from ethanolamine via the Kennedy pathway. First, the cytosol-localized enzyme choline/ethanolamine kinase catalyzes the conversion of choline into phosphocholine. Second, choline-phosphate cytidylyltransferase, localized to the endoplasmic reticulum membrane, catalyzes the conversion of phosphocholine to CDP-choline. Last, choline/ethanolaminephosphotransferase catalyzes phosphatidylcholine biosynthesis from CDP-choline. It requires either magnesium or manganese ions as cofactors. Phosphatidylethanolamine is also synthesized from phosphatidylserine at the mitochondrial inner membrane by phosphatidylserine decarboxylase. Phosphatidylserine, itself, is synthesized using a base-exchange reaction with phosphatidylcholine. This reaction is catalyzed by phosphatidylserine synthase which is located in the endoplasmic reticulum membrane.

## Proteins
Ethanolamine-phosphate cytidylyltransferase (PCYT2, Q5EA75)

## Metabolites
Adenosine diphosphate; Adenosine triphosphate; Carbon dioxide; CDP-ethanolamine; Choline; Cytidine monophosphate; Cytidine triphosphate; DG(18:4(6Z,9Z,12Z,15Z)/18:3(6Z,9Z,12Z)/0:0); Ethanolamine; Hydrogen Ion; L-Serine; O-Phosphoethanolamine; PC(18:4(6Z,9Z,12Z,15Z)/18:3(6Z,9Z,12Z)); PE(18:4(6Z,9Z,12Z,15Z)/18:3(6Z,9Z,12Z)); Phosphatidylcholine; PS(18:4(6Z,9Z,12Z,15Z)/18:3(6Z,9Z,12Z)); Pyrophosphate

## Reactions among these elements
1. Ethanolamine + Adenosine triphosphate => O-Phosphoethanolamine + Adenosine diphosphate + Hydrogen Ion; catalyst: Choline/ethanolamine kinase
2. Cytidine triphosphate + O-Phosphoethanolamine => Pyrophosphate + CDP-ethanolamine; catalyst: Ethanolamine-phosphate cytidylyltransferase (PCYT2)
3. CDP-ethanolamine + DG(18:4(6Z,9Z,12Z,15Z)/18:3(6Z,9Z,12Z)/0:0) => Cytidine monophosphate + PE(18:4(6Z,9Z,12Z,15Z)/18:3(6Z,9Z,12Z)); catalyst: Choline/ethanolaminephosphotransferase
4. PC(18:4(6Z,9Z,12Z,15Z)/18:3(6Z,9Z,12Z)) + L-Serine => Choline + PS(18:4(6Z,9Z,12Z,15Z)/18:3(6Z,9Z,12Z)); catalyst: Phosphatidylserine synthase
5. PS(18:4(6Z,9Z,12Z,15Z)/18:3(6Z,9Z,12Z)) => PE(18:4(6Z,9Z,12Z,15Z)/18:3(6Z,9Z,12Z)) + Carbon dioxide; catalyst: Phosphatidylserine decarboxylase

## References
PMID 19393038, PMID 16305752, PMID 6859873